TorientalisShintoku (maureencarey/paradigm): Exchange and demand reactions
Organism: an organism or community that the file does not name
143 reactions.

Boundary reactions, cytosol, both ways: lipid.
Boundary reactions, extracellular space, both ways: L-Arabinose; Copper; Dodecanoate (n-C12:0); Phosphoethanolamine KDO(2)-lipid (A); Iron (Fe3+); Hydrogen peroxide; Myo-Inositol; Potassium; Sodium; (O16 antigen)x4 core oligosaccharide lipid A; Protoheme C34H30FeN4O4; Putrescine; L-Threonine; Tetradecanoate (n-C14:0); Urea; Zinc; Acetate; H+; Citrate; Cold adapted KDO(2)-lipid (A); Core oligosaccharide lipid A diphosphate; L-Carnitine; Enterochelin; Reduced glutathione; L-Isoleucine; Magnesium; Manganese; Molybdate; Octadecenoate (n-C18:1); Ornithine; Phosphate; Sulfate; KDO(2)-lipid IV(A); 2-Oxoglutarate; H2O; Hexadecanoate (n-C16:0); Hexadecenoate (n-C16:1); Octadecanoate (n-C18:0); Oxaloacetate; Glycerol; O2; L-Proline; D-Ribose; D-Fructose; D-Glucose; Iron; Spermidine; D-Xylose; Calcium; L-Arginine; Fumarate; D-Galactose; L-Malate; Fe2+; Taurocholic acid; L-Alanine; Formate; Glycine betaine; L-Leucine; D-Mannose; Succinate; L-Valine; Nickel; Phosphatidylethanolamine (18:0/18:2(9Z,12Z)); Phosphatidylethanolamine (18:1(11Z)/18:2(9Z,12Z)); Phosphatidylethanolamine (18:1(11Z)/18:3(5Z,9Z,12Z)); Phosphatidylethanolamine (18:1(9Z)/18:1(9Z)); Phosphatidylethanolamine (18:1(9Z)/18:4(5Z,9Z,12Z,15Z)); Phosphatidylglycerophosphate (1-(11Z)-octadecenoyl,2-hexadecanoyl, 18:1(11Z)/16:0); R Acetoin; Decanoate (n-C10:0); Choline; (enterobacterial common antigen)x4 core oligosaccharide lipid A; Hexanoate (n-C6:0); Core oligosaccharide lipid A; KDO(2)-lipid (A); Octanoate (n-C8:0); Tungstate; 1' Phosphoethanolamin lipidIVa; Nitrite; 1-Phosphatidyl-D-myo-inositol (1-(9Z)-octadecenoyl,2-hexadecanoyl, 18:1(9Z)/16:0); Phosphatidylethanolamine (18:0/18:1(9Z)); Phosphatidylethanolamine (18:1(9Z)/18:2(9Z,12Z)); Phosphatidylglycerol (1-(11Z)-octadecenoyl,2-hexadecanoyl, 18:1(11Z)/16:0); Phosphatidylglycerol (1-(9Z)-octadecenoyl,2-hexadecanoyl, 18:1(9Z)/16:0); Phosphatidylglycerophosphate (1-(9Z)-octadecenoyl,2-hexadecanoyl, 18:1(9Z)/16:0); Cob II alamin C62H88CoN13O14P; Ferrichrome C24H38FeN9O11; Oxidized glutathione; Tetradecenoate (n-C14:1); D-Allose; 4-Amino-4-deoxy-L-arabinose modified core oligosaccharide lipid A; Co2+; Phosphatidylethanolamine (18:0/18:3(5Z,9Z,12Z)); Phosphatidylethanolamine (18:0/18:4(5Z,9Z,12Z,15Z)); Phosphatidylethanolamine (18:1(11Z)/18:1(9Z)); Phosphatidylethanolamine (18:1(11Z)/18:4(5Z,9Z,12Z,15Z)); Phosphatidylethanolamine (18:2(9Z,12Z)/18:3(5Z,9Z,12Z)); 1-Phosphatidyl-D-myo-inositol (1-(11Z)-octadecenoyl,2-hexadecanoyl, 18:1(11Z)/16:0); Phosphatidylethanolamine (18:1(9Z)/18:3(5Z,9Z,12Z)); Phosphatidylglycerol (ditetradec-7-enoyl, n-C14:1); Phosphatidylglycerol (dioctadecanoyl, n-C18:0); Phosphatidylglycerophosphate (ditetradecanoyl, n-C14:0); Protein disulfide isomerase II (oxidized); Protein disulfide isomerase II (reduced); Periplasmic disulfide isomerase/thiol-disulphide oxidase (oxidized); Periplasmic disulfide isomerase/thiol-disulphide oxidase (reduced); 1,2-ditetradecanoyl-sn-glycerol 3-phosphate; 1,2-dihexadecanoyl-sn-glycerol 3-phosphate; Phosphatidylethanolamine (ditetradecanoyl, n-C14:0); Phosphatidylglycerol (dihexadecanoyl, n-C16:0); Phosphatidylglycerophosphate (didodecanoyl, n-C12:0); Phosphatidylglycerophosphate (ditetradec-7-enoyl, n-C14:1); Cardiolipin (tetratetradec-7-enoyl, n-C14:1); 1,2-dihexadec-9-enoyl-sn-glycerol 3-phosphate; 1,2-dioctadecanoyl-sn-glycerol 3-phosphate; 1,2-dioctadec-11-enoyl-sn-glycerol 3-phosphate; Phosphatidylethanolamine (ditetradec-7-enoyl, n-C14:1); Phosphatidylglycerol (dihexadec-9-enoyl, n-C16:1); Phosphatidylethanolamine (didodecanoyl, n-C12:0); Phosphatidylglycerophosphate (dihexadecanoyl, n-C16:0); Phosphatidylethanolamine (dioctadecanoyl, n-C18:0); Phosphatidylglycerophosphate (dioctadec-11-enoyl, n-C18:1); Phosphatidylethanolamine (dioctadec-11-enoyl, n-C18:1); Ferricytochrome c6; Ferrocytochrome c6; 1,2-ditetradec-7-enoyl-sn-glycerol 3-phosphate; Heptosyl-glucosyl-heptosyl-heptosyl-kdo2-lipidA; Heptosyl-glucosyl-heptosyl-heptosyl-kdo2-lipidA (glucosediamine); 1,2-didodecanoyl-sn-glycerol 3-phosphate; Periplasmic lipid A binding protein; 1' Phosphoethanolamin lipidIVa; Phosphatidylethanolamine (dihexadecanoyl, n-C16:0); Phosphatidylethanolamine (dihexadec-9enoyl, n-C16:1); Plastocyanin(Cu2+); Plastocyanin(Cu+); Phosphatidylglycerol (didodecanoyl, n-C12:0); Phosphatidylglycerol (ditetradecanoyl, n-C14:0); Phosphatidylglycerol (dioctadec-11-enoyl, n-C18:1); Phosphatidylglycerophosphate (dihexadec-9-enoyl, n-C16:1); Phosphatidylglycerophosphate (dioctadecanoyl, n-C18:0).
Boundary reactions, extracellular, both ways: protein.